Thiamine metabolism in Setaria italica
Subsystem of Setaria_italica_SEED_model (dengxiao01/model_contorl), a genome-scale metabolic model of Setaria italica. It holds 11 reactions and 9 genes.
The model file names no subsystems; reactions are grouped by the subsystem or pathway that their identifiers have in BiGG, VMH, KEGG or MetaCyc, so a group may be only a fragment of its pathway.

reaction | equation | compartment | EC | gene rule | PMID
rxn00440_c0: ATP thiamine diphosphotransferase | ATP + Thiamin -> AMP + TPP + H+ | cytosol_0 | 2.7.6.2 | Si004056m or Si022926m or Si005388m | -
rxn00437_c0: ATP thiamine diphosphate phosphotransferase | ATP + TPP <-> ADP + Thiamin triphosphate | cytosol_0 | 2.7.4.15, 2.7.6.2 | unknown gene | -
rxn00439_c0: Thiamin-triphosphate phosphohydrolase | H2O + Thiamin triphosphate -> Phosphate + TPP + H+ | cytosol_0 | 3.6.1.28 | unknown gene | -
rxn01539_c0: thiamin monophosphate phosphohydrolase | Phosphate + Thiamin <-> H2O + Thiamine phosphate | cytosol_0 | 3.1.3.-, 3.1.3.100, 3.1.3.2 | unknown gene | -
rxn01539_d0: thiamin monophosphate phosphohydrolase d0 | Phosphate + Thiamin <-> H2O + Thiamine phosphate | stroma_0 | 3.1.3.-, 3.1.3.100, 3.1.3.2 | unknown gene | -
rxn02484_d0: ATP:4-amino-5-hydroxymethyl-2-methylpyrimidine 5-phosphotransferase | ATP + Toxopyrimidine -> ADP + H+ + 4-Amino-5-phosphomethyl-2-methylpyrimidine | stroma_0 | 2.7.1.49 | Si009759m | -
rxn03108_d0: ATP:4-amino-2-methyl-5-phosphomethylpyrimidine phosphotransferase | ATP + H+ + 4-Amino-5-phosphomethyl-2-methylpyrimidine <-> ADP + 4-Amino-2-methyl-5-diphosphomethylpyrimidine | stroma_0 | 2.7.4.7 | Si009759m or Si009759m | -
rxn02305_d0: 2 methyl 4 amino 5 hydroxymethylpyrimidine diphosphate 4 methyl 5 2 phosphoethyl thiazole 2 methyl 4 aminopyridine 5 methenyltransferase d0 | 4-Methyl-5--2-phosphoethyl-thiazole + 4-Amino-2-methyl-5-diphosphomethylpyrimidine -> PPi + Thiamine phosphate | stroma_0 | 2.5.1.3 | Si009759m | -
rxn20643_d0: thiC gene name d0 | S-Adenosyl-L-methionine + AIR <-> Formate + L-Methionine + 2 H+ + CO + 4-Amino-5-phosphomethyl-2-methylpyrimidine + 5'-Deoxyadenosine | stroma_0 | 4.1.99.17 | Si034631m | -
rxn03075_c0: ATP:4-methyl-5-(2-hydroxyethyl)-thiazole 2-phosphotransferase | ATP + 4-Methyl-5--2-hydroxyethyl-thiazole -> ADP + H+ + 4-Methyl-5--2-phosphoethyl-thiazole | cytosol_0 | 2.7.1.50 | Si002504m | -
rxn03909_d0: 1-Deoxy-D-xylulose-5-phosphate pyruvate-lyase (carboxylating) | Pyruvate + H+ + Glyceraldehyde3-phosphate -> CO2 + 1-deoxy-D-xylulose5-phosphate | stroma_0 | 2.2.1.7 | Si021346m or Si029067m or Si005941m | -

Genes: Si004056m, Si022926m, Si005388m, Si009759m, Si002504m, Si021346m, Si029067m, Si005941m, Si034631m